# De Novo Triacylglycerol Biosynthesis TG(14:1(9Z)/20:3(5Z,8Z,11Z)/22:5(7Z,10Z,13Z,16Z,19Z)) (SMP0073398, PW074414)

Organism: Bos taurus
Category: Metabolic
Propagated by homology from PW021772

## Description
A triglyceride (TG, triacylglycerol, TAG, or triacylglyceride) is an ester derived from glycerol and three fatty acids. Triglycerides are the main constituents of body fat in humans and other animals, as well as vegetable fat. They are also present in the blood to enable the bidirectional transference of adipose fat and blood glucose from the liver, and are a major component of human skin oils (Wikipedia). De novo biosynthesis of triglycerides is also known as the phosphatidic acid pathway, and it is mainly associated with the liver and adipose tissue. All membrane-localized enzymes are coloured dark green in the image. First, dihydroxyacetone phosphate (or glycerone phosphate) from glycolysis is used by the cytosolic enzyme glycerol-3-phosphate dehydrogenase [NAD(+)] to synthesize sn-glycerol 3-phosphate. Second, the mitochondrial outer membrane enzyme glycerol-3-phosphate acyltransferase esterifies an acyl-group to the sn-1 position of sn-glycerol 3-phosphate to form 1-acyl-sn-glycerol 3-phosphate (lysophosphatidic acid or LPA). The next three steps are localized to the endoplasmic reticulum membrane. The enzyme 1-acyl-sn-glycerol-3-phosphate acyltransferase converts LPA into phosphatidic acid (1,2-diacyl-sn-glycerol 3-phosphate) by esterifying an acyl-group to the sn-2 position of the glycerol backbone. Next, magnesium-dependent phosphatidate phosphatase catalyzes the conversion of phosphatidic acid into diacylglycerol. Last, the enzyme diacylglycerol O-acyltransferase synthesizes triacylglycerol from diacylglycerol and a fatty acyl-CoA.

## Steps
1. NADH + Dihydroxyacetone phosphate + Hydrogen Ion => NAD + Glycerol 3-phosphate; catalysed by Glycerol-3-phosphate dehydrogenase [NAD(+)], cytoplasmic (GPD1)
2. Myristoleoyl-CoA + Glycerol 3-phosphate => Coenzyme A + LPA(14:1(9Z)/0:0); catalysed by Dihydroxyacetone phosphate acyltransferase (GNPAT)
3. Transport: LPA(14:1(9Z)/0:0) [Mitochondrial Outer Membrane] => LPA(14:1(9Z)/0:0) [Endoplasmic Reticulum Membrane]
4. Meadoyl-CoA + LPA(14:1(9Z)/0:0) => Coenzyme A + PA(14:1(9Z)/20:3(5Z,8Z,11Z)); catalysed by 1-acyl-sn-glycerol-3-phosphate acyltransferase alpha (AGPAT1)
5. Water + PA(14:1(9Z)/20:3(5Z,8Z,11Z)) => DG(14:1(9Z)/20:3(5Z,8Z,11Z)/0:0) + Phosphate; catalysed by Lipin 1 (LPIN1)
6. Clupanodonoyl-CoA + DG(14:1(9Z)/20:3(5Z,8Z,11Z)/0:0) => Coenzyme A + TG(14:1(9Z)/20:3(5Z,8Z,11Z)/22:5(7Z,10Z,13Z,16Z,19Z)); catalysed by Diacylglycerol O-acyltransferase 1 (DGAT1)

## Linked pathways
Glycolysis via Dihydroxyacetone phosphate

## Proteins
Glycerol-3-phosphate dehydrogenase [NAD(+)], cytoplasmic (GPD1, Q5EA88); Dihydroxyacetone phosphate acyltransferase (GNPAT, A4IF87); Lipin 1 (LPIN1, E1BPE8); Diacylglycerol O-acyltransferase 1 (DGAT1, Q8MK44); 1-acyl-sn-glycerol-3-phosphate acyltransferase alpha (AGPAT1, Q95JH2)

## Metabolites
Clupanodonoyl-CoA; Coenzyme A; DG(14:1(9Z)/20:3(5Z,8Z,11Z)/0:0); Dihydroxyacetone phosphate; Glycerol 3-phosphate; Hydrogen Ion; LPA(14:1(9Z)/0:0); Meadoyl-CoA; Myristoleoyl-CoA; NAD; NADH; PA(14:1(9Z)/20:3(5Z,8Z,11Z)); Phosphate; TG(14:1(9Z)/20:3(5Z,8Z,11Z)/22:5(7Z,10Z,13Z,16Z,19Z)); Water

## References
PMID 8944226